Gut microbiome atlas model msp_0396: Porphyrin and chlorophyll metabolism
Organism: Adlercreutzia equolifaciens (metagenomic species pangenome msp_0396)
19 reactions.
The model file names no subsystems; reactions are grouped by the subsystem or pathway that their identifiers have in BiGG, VMH, KEGG or MetaCyc, so a group may be only a fragment of its pathway.

- 2 5-Aminolevulinate => 2 H2O + H+ + Porphobilinogen in the cytosol. 5-Aminolevulinate hydro-lyase(adding 5-aminolevulinate and (EC 4.2.1.24), no gene assigned.
- H2O + 4 Porphobilinogen => 4 NH3 + Hydroxymethylbilane in the cytosol. Porphobilinogen ammonia-lyase (polymerizing) (EC 2.5.1.61, 4.3.1.8), no gene assigned.
- Hydroxymethylbilane <=> H2O + UroporphyrinogenIII in the cytosol. Hydroxymethylbilane hydro-lyase(cyclizing) (EC 4.2.1.75), no gene assigned.
- 2 S-Adenosyl-L-methionine + UroporphyrinogenIII <=> 2 S-Adenosyl-homocysteine + 2 H+ + Precorrin 2 in the cytosol. S-Adenosyl-L-methionine:uroporphyrin-III C-methyltransferase (EC 2.1.1.107), no gene assigned.
- S-Adenosyl-L-methionine + H+ + Precorrin 2 <=> S-Adenosyl-homocysteine + Precorrin 3A in the cytosol. S-Adenosyl-L-methionine:precorrin-4 C20-methyltransferase (EC 2.1.1.130), no gene assigned.
- 2 S-Adenosyl-L-methionine + Precorrin 6B <=> CO2 + 2 S-Adenosyl-homocysteine + 2 H+ + Precorrin 8 in the cytosol. S-Adenosyl-L-methionine:1-precorrin-6Y C5,15-methyltransferase (EC 2.1.1.132), no gene assigned.
- S-Adenosyl-L-methionine + Cobalt-precorrin 2 <=> S-Adenosyl-homocysteine + Cobalt-factor III in the cytosol. S-adenosyl-L-methionine:cobalt-factor-II C20-methyltransferase (EC 2.1.1.151), no gene assigned.
- H+ + Precorrin 8 <=> Hydrogenobyrinate in the cytosol. Precorrin 8X 11,12-methylmutase (EC 5.4.1.2), no gene assigned.
- NADH + H+ + Biliverdin => NAD + Bilirubin in the cytosol. Bilirubin:NAD+ oxidoreductase (EC 1.3.1.24), no gene assigned.
- NADPH + H+ + Biliverdin => NADP + Bilirubin in the cytosol. Bilirubin:NADP+ oxidoreductase (EC 1.3.1.24), no gene assigned.
- 2 H+ + Siroheme => Sirohydrochlorin + Fe2+ in the cytosol. S-Adenosyl-L-methionine:uroporphyrin-III C-methyltransferase (EC 4.99.1.4), no gene assigned.
- NADH + H+ + Sirohydrochlorin => NAD + Precorrin 2 in the cytosol. S-Adenosyl-L-methionine:uroporphyrin-III C-methyltransferase (EC 1.3.1.76, 2.1.1.107), no gene assigned.
- Protoporphyrin + Fe2+ => Heme + 2 H+ in the cytosol. Protoporphyrin ferro-lyase (EC 4.99.1.1), no gene assigned.
- Nicotinate ribonucleotide + Dimethylbenzimidazole <=> H+ + Niacin + alpha-Ribazole 5'-phosphate in the cytosol. Nicotinate-nucleotide:dimethylbenzimidazole (EC 2.4.2.21), no gene assigned.
- H2O + alpha-Ribazole 5'-phosphate => Phosphate + H+ + alpha-Ribazole in the cytosol. alpha-ribazole 5-phosphate phosphatase (EC 3.1.3.73), no gene assigned.
- 4 H2O + 4 ATP + 4 L-Glutamine + Adenosyl cobyrinate diamide <=> 4 ADP + 4 Phosphate + 4 L-Glutamate + 4 H+ + Adenosylcobyric acid in the cytosol. adenosylcobyric acid synthase (glutamine-hydrolysing) (EC 6.3.5.10), no gene assigned.
- ATP + L-Glutamate + H+ + tRNA-Glu => PPi + AMP + L-Glutamyl-tRNA-Glu in the cytosol. L-Glutamate:tRNA(Glu) ligase (AMP-forming) (EC 6.1.1.17, 6.1.1.24), no gene assigned.
- Cobalt-precorrin 2 => 2 H+ + Co2+ + Sirohydrochlorin in the cytosol. sirohydrochlorin cobalt-lyase (EC 4.99.1.3), no gene assigned.
- 2 S-Adenosyl-L-methionine + CoproporphyrinogenIII <=> 2 CO2 + 2 L-Methionine + ProtoporphyrinogenIX + 2 5'-Deoxyadenosine in the cytosol. coproporphyrinogen-III:S-adenosyl-L-methionine (EC 1.3.99.22), no gene assigned.